One subsystem of AC (cumbof/muODE), a genome-scale metabolic model of an organism or community that the file does not name: 6 reactions and 2 genes.

reaction | equation | compartment | EC | gene rule | PMID
2-iminopropanoate deaminase | H2O + 2-iminiopropanoate => Pyruvate + NH3 | cytosol | 3.5.99.10 | - | -
L-serine ammonia-lyase | L-Serine => Pyruvate + NH3 | cytosol | 4.3.1.19 | CP102254_1_607 | -
L-Serine hydro-lyase (deaminating) | L-Serine <=> H2O + Dehydroalanine | cytosol | 4.3.1.17 | CP102254_1_607 | -
2-Aminoacrylate aminohydrolase | H2O + Dehydroalanine => Pyruvate + NH3 | cytosol | 4.3.1.17 | CP102254_1_607 | -
5,10-Methylenetetrahydrofolate:glycine hydroxymethyltransferase | H2O + Glycine + 5-10-Methylenetetrahydrofolate <=> L-Serine + Tetrahydrofolate | cytosol | 2.1.2.1 | CP102254_1_1875 | -
5,10-methylenetetrahydromethanopterin:glycine hydroxymethyltransferase | L-Serine + H4MPT => H2O + Glycine + 5,10-Methylenetetrahydromethanopterin | cytosol | 2.1.2.1 | CP102254_1_1875 | - Closed in the default model.

Genes: CP102254_1_607, CP102254_1_1875

Subsystem: glycine betaine degradation I